Pathway: Starch and sucrose metabolism - Acinetobacter sp. Tol 5
KEGG pathway aciz00500
Organism: Acinetobacter sp. Tol 5 (Prokaryotes > Bacteria > other Gammaproteobacteria > Acinetobacter)
The steps and any description are KEGG's general ones. This genome's genes are matched to them by orthology.
Class: Metabolism > Carbohydrate metabolism

Reactions
- D-Glucose 1-phosphate => UDP-glucose. UTP + D-Glucose 1-phosphate <=> Diphosphate + UDP-glucose (R00289, EC 2.7.7.9). Catalysed by UTP--glucose-1-phosphate uridylyltransferase: galU (TOL5_41700).
- D-Glucose 1-phosphate <=> D-Glucose 6-phosphate (R08639, EC 5.4.2.2). Catalysed by phosphomannomutase / phosphoglucomutase: cpsG_1 (TOL5_33470).
- D-Glucose 6-phosphate <=> D-Fructose 6-phosphate (R00771, EC 5.3.1.9). Catalysed by glucose-6-phosphate isomerase: pgi (TOL5_41680).
- alpha,alpha'-Trehalose 6-phosphate => alpha,alpha-Trehalose. alpha,alpha'-Trehalose 6-phosphate + H2O <=> alpha,alpha-Trehalose + Orthophosphate (R02778, EC 3.1.3.12). Catalysed by trehalose 6-phosphate phosphatase: otsB (TOL5_13420).
